# Cardiolipin Biosynthesis CL(18:1(9Z)/18:1(9Z)/22:5(7Z,10Z,13Z,16Z,19Z)/20:3(11Z,14Z,17Z)) (PW216415)

Organism: Homo sapiens
Category: Metabolic

## Description
Cardiolipin (CL) is an important component of the inner mitochondrial membrane where it constitutes about 20% of the total lipid composition. It is essential for the optimal function of numerous enzymes that are involved in mitochondrial energy metabolism (Wikipedia). Cardiolipin biosynthesis occurs mainly in the mitochondria, but there also exists an alternative synthesis route for CDP-diacylglycerol that takes place in the endoplasmic reticulum. This second route may supplement this pathway. All membrane-localized enzymes are coloured dark green in the image. First, dihydroxyacetone phosphate (or glycerone phosphate) from glycolysis is used by the cytosolic enzyme glycerol-3-phosphate dehydrogenase [NAD(+)] to synthesize sn-glycerol 3-phosphate. Second, the mitochondrial outer membrane enzyme glycerol-3-phosphate acyltransferase esterifies an acyl-group to the sn-1 position of sn-glycerol 3-phosphate to form 1-acyl-sn-glycerol 3-phosphate (lysophosphatidic acid or LPA). Third, the enzyme 1-acyl-sn-glycerol-3-phosphate acyltransferase converts LPA into phosphatidic acid (PA or 1,2-diacyl-sn-glycerol 3-phosphate) by esterifying an acyl-group to the sn-2 position of the glycerol backbone. PA is then transferred to the inner mitochondrial membrane to continue cardiolipin synthesis. Fourth, magnesium-dependent phosphatidate cytidylyltransferase catalyzes the conversion of PA into CDP-diacylglycerol. Fifth, CDP-diacylglycerol--glycerol-3-phosphate 3-phosphatidyltransferase synthesizes phosphatidylglycerophosphate (PGP). Sixth, phosphatidylglycerophosphatase and protein-tyrosine phosphatase dephosphorylates PGP to form phosphatidylglycerol (PG). Last, cardiolipin synthase catalyzes the synthesis of cardiolipin by transferring a phosphatidyl group from a second CDP-diacylglycerol to PG. It requires a divalent metal cation cofactor.

## Reactions among these elements
1. Dihydroxyacetone phosphate + NADH => Glycerol 3-phosphate + NAD; enzyme: Glycerol-3-phosphate dehydrogenase [NAD(+)], cytoplasmic (GPD1)
2. Oleoyl-CoA + Glycerol 3-phosphate => Coenzyme A + LysoPA(18:1(9Z)/0:0); enzyme: Glycerol-3-phosphate acyltransferase (GPAM), glycerol-3-phosphate acyltransferase
3. LysoPA(18:1(9Z)/0:0) + Oleoyl-CoA => PA(18:1(9Z)/18:1(9Z)) + Coenzyme A; enzyme: 1-Acyl-sn-glycerol-3-phosphate acyltransferase epsilon (AGPAT5)
4. Cytidine triphosphate + PA(18:1(9Z)/18:1(9Z)) => Pyrophosphate + CDP-DG(18:1(9Z)/18:1(9Z)); enzyme: Phosphatidate cytidylyltransferase 2 (CDS2)
5. CDP-DG(18:1(9Z)/18:1(9Z)) + Glycerol 3-phosphate => PGP(18:1(9Z)/18:1(9Z)) + Cytidine monophosphate; enzyme: CDP-diacylglycerol--glycerol-3-phosphate 3-phosphatidyltransferase, mitochondrial (PGS1)

## Proteins
Glycerol-3-phosphate dehydrogenase [NAD(+)], cytoplasmic (GPD1, P21695); 1-Acyl-sn-glycerol-3-phosphate acyltransferase epsilon (AGPAT5, Q9NUQ2); Phosphatidate cytidylyltransferase 2 (CDS2, O95674); CDP-diacylglycerol--glycerol-3-phosphate 3-phosphatidyltransferase, mitochondrial (PGS1, Q32NB8); Phosphatidylglycerophosphatase and protein-tyrosine phosphatase 1 (PTPMT1, Q8WUK0); Cardiolipin synthase (CRLS1, Q9UJA2); Glycerol-3-phosphate acyltransferase

## Genes in the diagram
GPAM

## Metabolites
CDP-DG(18:1(9Z)/18:1(9Z)); Coenzyme A; Cytidine monophosphate; Cytidine triphosphate; Dihydroxyacetone phosphate; Glycerol 3-phosphate; Hydrogen Ion; LysoPA(18:1(9Z)/0:0); NAD; NADH; Oleoyl-CoA; PA(18:1(9Z)/18:1(9Z)); PG(16:0/16:0); PGP(18:1(9Z)/18:1(9Z)); Phosphate; Pyrophosphate; Water

## References
PMID 16678169, PMID 21173190, PMID 22409430, PMID 16460752